# Cardiolipin Biosynthesis CL(a-13:0/i-24:0/a-25:0/a-25:0) (SMP0048894, PW049802)

Organism: Homo sapiens
Category: Disease

## Description
Cardiolipin (CL) is an important component of the inner mitochondrial membrane where it constitutes about 20% of the total lipid composition. It is essential for the optimal function of numerous enzymes that are involved in mitochondrial energy metabolism. (Wikipedia) Cardiolipin biosynthesis occurs mainly in the mitochondria, but there also exists an alternative synthesis route for CDP-diacylglycerol that takes place in the endoplasmic reticulum. This second route may supplement this pathway. All membrane-localized enzymes are coloured dark green in the image. First, dihydroxyacetone phosphate (or glycerone phosphate) from glycolysis is used by the cytosolic enzyme glycerol-3-phosphate dehydrogenase [NAD(+)] to synthesize sn-glycerol 3-phosphate. Second, the mitochondrial outer membrane enzyme glycerol-3-phosphate acyltransferase esterifies an acyl-group to the sn-1 position of sn-glycerol 3-phosphate to form 1-acyl-sn-glycerol 3-phosphate (lysophosphatidic acid or LPA). Third, the enzyme 1-acyl-sn-glycerol-3-phosphate acyltransferase converts LPA into phosphatidic acid (PA or 1,2-diacyl-sn-glycerol 3-phosphate) by esterifying an acyl-group to the sn-2 position of the glycerol backbone. PA is then transferred to the inner mitochondrial membrane to continue cardiolipin synthesis. Fourth, magnesium-dependent phosphatidate cytidylyltransferase catalyzes the conversion of PA into CDP-diacylglycerol. Fifth, CDP-diacylglycerol--glycerol-3-phosphate 3-phosphatidyltransferase synthesizes phosphatidylglycerophosphate (PGP). Sixth, phosphatidylglycerophosphatase and protein-tyrosine phosphatase dephosphorylates PGP to form phosphatidylglycerol (PG). Last, cardiolipin synthase catalyzes the synthesis of cardiolipin by transferring a phosphatidyl group from a second CDP-diacylglycerol to PG. It requires a divalent metal cation cofactor. Newly synthesized cardiolipins undergo remodeling, a process carried out by the enzyme tafazzin. A mutated tafazzin gene disrupts this post-synthetic remodeling and causes Barth syndrome (BTHS), an X-linked human disease (PMID: 16973164). BTHS patients seem to lack acyl specificity and consequently, many potential cardiolipin species can exist (PMID: 16226238).

## Proteins
Phosphatidate cytidylyltransferase 2 (CDS2, O95674); Cardiolipin synthase (CRLS1, Q9UJA2); CDP-diacylglycerol--glycerol-3-phosphate 3-phosphatidyltransferase, mitochondrial (PGS1, Q32NB8); Glycerol-3-phosphate acyltransferase 1, mitochondrial (GPAM, Q9HCL2); Glycerol-3-phosphate dehydrogenase [NAD(+)], cytoplasmic (GPD1, P21695); Phosphatidylglycerophosphatase and protein-tyrosine phosphatase 1 (PTPMT1, Q8WUK0); 1-acyl-sn-glycerol-3-phosphate acyltransferase epsilon (AGPAT5, Q9NUQ2)

## Metabolites
Anteisotridecanoyl-CoA; CDP-DG(a-13:0/i-24:0); CDP-DG(a-25:0/a-25:0); CL(a-13:0/i-24:0/a-25:0/a-25:0); Coenzyme A; Cytidine monophosphate; Cytidine triphosphate; Dihydroxyacetone phosphate; Glycerol 3-phosphate; Hydrogen Ion; Isotetracosanoyl-CoA; LPA(a-13:0/0:0); NAD; NADH; PA(a-13:0/i-24:0); PG(a-13:0/i-24:0); PGP(a-13:0/i-24:0); Phosphate; Pyrophosphate; Water

## Reactions and transport
1. NADH + Dihydroxyacetone phosphate + Hydrogen Ion => NAD + Glycerol 3-phosphate; catalyst: Glycerol-3-phosphate dehydrogenase [NAD(+)], cytoplasmic (GPD1)
2. Anteisotridecanoyl-CoA + Glycerol 3-phosphate => Coenzyme A + LPA(a-13:0/0:0); catalyst: Glycerol-3-phosphate acyltransferase 1, mitochondrial (GPAM)
3. Isotetracosanoyl-CoA + LPA(a-13:0/0:0) => Coenzyme A + PA(a-13:0/i-24:0); catalyst: 1-acyl-sn-glycerol-3-phosphate acyltransferase epsilon (AGPAT5)
4. PA(a-13:0/i-24:0) + Cytidine triphosphate => CDP-DG(a-13:0/i-24:0) + Pyrophosphate; catalyst: Phosphatidate cytidylyltransferase 2 (CDS2); EC 2.7.7.41
5. CDP-DG(a-13:0/i-24:0) + Glycerol 3-phosphate => Cytidine monophosphate + PGP(a-13:0/i-24:0); catalyst: CDP-diacylglycerol--glycerol-3-phosphate 3-phosphatidyltransferase, mitochondrial (PGS1); EC 2.7.8.5
6. Water + PGP(a-13:0/i-24:0) => PG(a-13:0/i-24:0) + Phosphate; catalyst: Phosphatidylglycerophosphatase and protein-tyrosine phosphatase 1 (PTPMT1)
7. PG(a-13:0/i-24:0) + CDP-DG(a-25:0/a-25:0) => Cytidine monophosphate + CL(a-13:0/i-24:0/a-25:0/a-25:0); catalyst: Cardiolipin synthase (CRLS1)

## Linked pathways
Glycolysis via Dihydroxyacetone phosphate

## References
PMID 16678169, PMID 21173190, PMID 22409430, PMID 18238778, PMID 16460752, PMID 24549054, PMID 7772607, PMID 14702039, PMID 17974005